Reactions with no subsystem in Halomonas elongata (strain ATCC 33173 / DSM 2581 / NBRC 15536 / NCIMB 2198 / 1H9) (part 2 of 6)
Subsystem of Path2Models BMID000000140782, a genome-scale metabolic model of Halomonas elongata (strain ATCC 33173 / DSM 2581 / NBRC 15536 / NCIMB 2198 / 1H9). It holds 883 reactions and 602 genes.

140. MNXR37998_i, EC 3.1.13.1
   a tRNA precursor with a 5' extension and a long 3' trailer <-> a tRNA precursor with a 5' extension and a short 3' extension + a nucleoside monophosphate  (intracellular)
   Genes: MetaCyc_GJEE_1795_MONOMER or MetaCyc_GJEE_2030_MONOMER or MetaCyc_GJEE_1330_MONOMER or MetaCyc_GJEE_2161_MONOMER or MetaCyc_GJEE_2588_MONOMER

141. MNXR24313_i, EC 3.1.26.12
   a polycistronic tRNA precursor <-> a tRNA precursor with a 5' extension and a short 3' extension + a polycistronic tRNA precursor  (intracellular)
   Genes: MetaCyc_GJEE_1025_MONOMER or MetaCyc_GJEE_1795_MONOMER or MetaCyc_GJEE_2030_MONOMER

142. MNXR24306_i, EC 3.1.26.12
   a polycistronic tRNA precursor <-> a polycistronic tRNA precursor + a tRNA precursor with a 5' extension and a long 3' trailer  (intracellular)
   Genes: MetaCyc_GJEE_1025_MONOMER or MetaCyc_GJEE_1795_MONOMER or MetaCyc_GJEE_2030_MONOMER

143. MNXR38004_i, EC 3.1.13.1
   a nucleoside monophosphate <-> mutated tRNA  (intracellular)
   Genes: MetaCyc_GJEE_1330_MONOMER or MetaCyc_GJEE_2161_MONOMER or MetaCyc_GJEE_2588_MONOMER

144. MNXR36848_i, EC 3.1.13.1
   a nucleoside monophosphate <-> RNase II degradation substrate mRNA  (intracellular)
   Genes: MetaCyc_GJEE_1795_MONOMER or MetaCyc_GJEE_2030_MONOMER or MetaCyc_GJEE_1330_MONOMER or MetaCyc_GJEE_2161_MONOMER or MetaCyc_GJEE_2588_MONOMER

145. MNXR36946_i, EC 3.6.1.19
   H2O + ribonucleoside triphosphate <-> H(+) + diphosphate(3-) + a nucleoside monophosphate  (intracellular)
   Genes: MetaCyc_GJEE_2068_MONOMER

146. MNXR61634_i, EC 3.1.11.1
   H2O + DNA <-> DNA + a nucleoside monophosphate  (intracellular)
   Genes: MetaCyc_GJEE_2942_MONOMER

147. MNXR61655_i, EC 3.1.26.4
   H2O + a RNA-DNA hybrid <-> DNA + a nucleoside monophosphate  (intracellular)
   Genes: MetaCyc_GJEE_1743_MONOMER or MetaCyc_GJEE_2861_MONOMER

148. 3',5'-Cyclic-nucleotide 5'-nucleotidohydrolase (MNXR35830_i), EC 3.1.4.17
   H(+) + a nucleoside monophosphate <-> a nucleoside 3',5'-cyclic phosphate + H2O  (intracellular)
   Genes: MetaCyc_GJEE_735_MONOMER

149. MNXR61637_i, EC 3.1.11.6
   H2O + single-stranded DNA <-> a single-stranded oligodeoxyribonucleotide + a nucleoside monophosphate  (intracellular)
   Genes: MetaCyc_GJEE_638_MONOMER

150. MNXR61639_i, EC 3.1.13.3
   H2O + oligonucleotide <-> a nucleoside monophosphate  (intracellular)
   Genes: MetaCyc_GJEE_754_MONOMER

151. MNXR36846_i, EC 3.1.11.2
   DNA <-> DNA + a nucleoside monophosphate  (intracellular)
   Genes: MetaCyc_GJEE_2092_MONOMER or MetaCyc_GJEE_3477_MONOMER

152. Deoxynucleoside triphosphate:DNA deoxynucleotidyltransferase (MNXR59141_i), EC 2.7.7.31, 2.7.7.49, 2.7.7.7
   2'-deoxyribonucleoside triphosphate + DNA <-> diphosphate(3-) + DNA  (intracellular)
   Genes: MetaCyc_GJEE_2_MONOMER or MetaCyc_GJEE_370_MONOMER or MetaCyc_GJEE_1040_MONOMER or MetaCyc_GJEE_1065_MONOMER or MetaCyc_GJEE_1099_MONOMER or MetaCyc_GJEE_1270_MONOMER or MetaCyc_GJEE_1742_MONOMER or MetaCyc_GJEE_1791_MONOMER or MetaCyc_GJEE_2028_MONOMER or MetaCyc_GJEE_2501_MONOMER or MetaCyc_GJEE_2613_MONOMER or MetaCyc_GJEE_2860_MONOMER or MetaCyc_GJEE_3074_MONOMER or MetaCyc_GJEE_3167_MONOMER

153. MNXR61938_i, EC 6.5.1.2
   DNA + NAD(+) + (deoxynucleotides)(m) <-> AMP + beta-nicotinamide D-ribonucleotide + (deoxynucleotides)(m)  (intracellular)
   Genes: MetaCyc_GJEE_198_MONOMER or MetaCyc_GJEE_2787_MONOMER

154. MNXR61937_i, EC 6.5.1.1
   diphosphate(3-) + AMP + deoxyribonucleotide <-> deoxyribonucleotide + ATP + (deoxynucleotides)(m)  (intracellular)
   Genes: MetaCyc_GJEE_2284_MONOMER

155. MNXR61647_i, EC 3.1.21.7
   H2O + DNA <-> a 5'-phospho terminated DNA + a 3'-hydroxy terminated DNA  (intracellular)
   Genes: MetaCyc_GJEE_2243_MONOMER

156. MNXR61738_i, EC 3.2.2.21
   DNA + an alkylated nucleobase <-> an alkylated DNA + H2O  (intracellular)
   Genes: MetaCyc_GJEE_523_MONOMER

157. ATP:2,3-dihydroxybenzoate adenylyltransferase (MNXR1543_i), EC 2.7.7.58
   H(+) + ATP + 2,3-dihydroxybenzoate <-> diphosphate(3-) + 2,3-dihydroxybenzoyl 5'-adenylate(1-)  (intracellular)
   Genes: MetaCyc_GJEE_1891_MONOMER

158. MNXR21147_i
   AMP + 2,3-dihydroxybenzoate-VibB <-> 2,3-dihydroxybenzoyl 5'-adenylate(1-) + a VibB aryl-carrier protein  (intracellular)

159. MNXR21145_i
   2 H2O + dihydroxyphenyl-5-methyloxazoline-VibF + a VibB aryl-carrier protein <-> L-threonine zwitterion + 2,3-dihydroxybenzoate-VibB + a NRPS VibF  (intracellular)

160. MNXR21146_i
   bis(3-azaniumylpropyl)azanium + 2,3-dihydroxybenzoate-VibB <-> norspermidine-2,3-dihydroxybenzoate + H2O + a VibB aryl-carrier protein  (intracellular)

161. MNXR21148_i
   norspermidine-2,3-dihydroxybenzoate + dihydroxyphenyl-5-methyloxazoline-VibF <-> dihydroxyphenyl-5-methyloxazoline-norspermidine-2,3-dihydroxybenzoate + a NRPS VibF  (intracellular)

162. MNXR21149_i
   vibriobactin + a NRPS VibF <-> dihydroxyphenyl-5-methyloxazoline-norspermidine-2,3-dihydroxybenzoate + dihydroxyphenyl-5-methyloxazoline-VibF  (intracellular)

163. fluoroacetaldehyde:L-threonine aldehydetransferase (MNXR8202_i), EC 2.2.1.8
   4-fluoro-L-threonine zwitterion + acetaldehyde <-> L-threonine zwitterion + fluoroacetaldehyde  (intracellular)

164. fluoroacetaldehyde:NAD+ oxidoreductase (MNXR8037_i), EC 1.2.1.69
   H2O + fluoroacetaldehyde + NAD(+) <-> 2 H(+) + NADH(2-) + fluoroacetate  (intracellular)

165. MNXR22890_i, EC 1.1.1.1
   H(+) + NADH(2-) + isobutyraldehyde <-> isobutanol + NAD(+)  (intracellular)
   Genes: MetaCyc_GJEE_42_MONOMER or MetaCyc_GJEE_315_MONOMER or MetaCyc_GJEE_190_MONOMER or MetaCyc_GJEE_345_MONOMER or MetaCyc_GJEE_468_MONOMER or MetaCyc_GJEE_1548_MONOMER or MetaCyc_GJEE_1873_MONOMER or MetaCyc_GJEE_1941_MONOMER

166. MNXR22689_i, EC 1.1.1.1
   H(+) + NADH(2-) + 3-indoleglycolaldehyde <-> NAD(+) + indole-3-glycol  (intracellular)
   Genes: MetaCyc_GJEE_42_MONOMER or MetaCyc_GJEE_315_MONOMER or MetaCyc_GJEE_190_MONOMER or MetaCyc_GJEE_345_MONOMER or MetaCyc_GJEE_468_MONOMER or MetaCyc_GJEE_1548_MONOMER or MetaCyc_GJEE_1873_MONOMER or MetaCyc_GJEE_1941_MONOMER

167. MNXR21032_i, EC 1.1.1.1
   H(+) + NADH(2-) + (5-hydroxyindol-3-yl)acetaldehyde <-> NAD(+) + 5-hydroxytryptophol  (intracellular)
   Genes: MetaCyc_GJEE_42_MONOMER or MetaCyc_GJEE_315_MONOMER or MetaCyc_GJEE_190_MONOMER or MetaCyc_GJEE_345_MONOMER or MetaCyc_GJEE_468_MONOMER or MetaCyc_GJEE_1548_MONOMER or MetaCyc_GJEE_1873_MONOMER or MetaCyc_GJEE_1941_MONOMER

168. 3-Methylbutanol:NAD(P) oxidoreductase (MNXR16261_i), EC 1.1.1.1, 1.1.1.265
   H(+) + NADH(2-) + 3-methylbutanal <-> isoamylol + NAD(+)  (intracellular)
   Genes: MetaCyc_GJEE_42_MONOMER or MetaCyc_GJEE_315_MONOMER or MetaCyc_GJEE_190_MONOMER or MetaCyc_GJEE_345_MONOMER or MetaCyc_GJEE_468_MONOMER or MetaCyc_GJEE_1548_MONOMER or MetaCyc_GJEE_1873_MONOMER or MetaCyc_GJEE_1941_MONOMER

169. RXN66-478
   phytol + NAD(+) <-> phytenal: C20H38O + NADH(2-) + H(+)  (intracellular)
   Genes: MetaCyc_GJEE_42_MONOMER or MetaCyc_GJEE_315_MONOMER or MetaCyc_GJEE_190_MONOMER or MetaCyc_GJEE_345_MONOMER or MetaCyc_GJEE_468_MONOMER or MetaCyc_GJEE_1548_MONOMER or MetaCyc_GJEE_1873_MONOMER or MetaCyc_GJEE_1941_MONOMER

170. MNXR21100_i, EC 1.1.1.1
   H(+) + NADH(2-) + 3-methoxy-4-hydroxyphenylglycolaldehyde <-> 3-methoxy-4-hydroxyphenylglycol + NAD(+)  (intracellular)
   Genes: MetaCyc_GJEE_42_MONOMER or MetaCyc_GJEE_315_MONOMER or MetaCyc_GJEE_190_MONOMER or MetaCyc_GJEE_345_MONOMER or MetaCyc_GJEE_468_MONOMER or MetaCyc_GJEE_1548_MONOMER or MetaCyc_GJEE_1873_MONOMER or MetaCyc_GJEE_1941_MONOMER

171. Secondary_alcohol:NAD+ oxidoreductase (MNXR8926_i), EC 1.1.1.1, 1.1.1.-
   H(+) + NADH(2-) + ketone <-> a secondary alcohol + NAD(+)  (intracellular)
   Genes: MetaCyc_GJEE_42_MONOMER or MetaCyc_GJEE_315_MONOMER or MetaCyc_GJEE_190_MONOMER or MetaCyc_GJEE_345_MONOMER or MetaCyc_GJEE_468_MONOMER or MetaCyc_GJEE_1548_MONOMER or MetaCyc_GJEE_1873_MONOMER or MetaCyc_GJEE_1941_MONOMER

172. MNXR21503_i
   H(+) + NADH(2-) + 3-dehydrocholate <-> isocholate + NAD(+)  (intracellular)

173. MNXR21502_i, EC 1.1.1.-
   H(+) + NADH(2-) + 3-dehydrocholate <-> cholate + NAD(+)  (intracellular)

174. 3alpha,7alpha,12alpha-trihydroxy-5beta-cholanate:NADP+ 12-oxidoreductase (MNXR7088_i), EC 1.1.1.176
   H(+) + 3alpha,7alpha-dihydroxy-12-oxo-5beta-cholanate + NADPH <-> cholate + NADP(+)  (intracellular)

175. 3alpha,7alpha,12alpha-Trihydroxy-5beta-cholanate:NAD+ 7-oxidoreductase (MNXR6858_i), EC 1.1.1.159
   H(+) + NADH(2-) + 3alpha,12alpha-dihydroxy-7-oxo-5beta-cholanate <-> cholate + NAD(+)  (intracellular)

176. RXN0-7024
   (-)-ureidoglycolate + NAD(+) <-> oxalurate + NADH(2-) + H(+)  (intracellular)

177. MNXR22914_i, EC 1.1.1.1
   H(+) + NADH(2-) + 3-methylthiopropanal <-> 3-methylthiopropanol + NAD(+)  (intracellular)
   Genes: MetaCyc_GJEE_42_MONOMER or MetaCyc_GJEE_315_MONOMER or MetaCyc_GJEE_190_MONOMER or MetaCyc_GJEE_345_MONOMER or MetaCyc_GJEE_468_MONOMER or MetaCyc_GJEE_1548_MONOMER or MetaCyc_GJEE_1873_MONOMER or MetaCyc_GJEE_1941_MONOMER

178. Dihydrolipoamide:NAD+ oxidoreductase (MNXR55548_i), EC 1.8.1.4
   H(+) + NADH(2-) + lipoamide <-> (R)-dihydrolipoamide + NAD(+)  (intracellular)
   Genes: MetaCyc_GJEE_2167_MONOMER

179. MNXR22918_i, EC 1.8.1.4
   H(+) + NADH(2-) + an [apo BCAA dehydrogenase E2 protein] N6-lipoyl-L-lysine <-> an [apo BCAA dehydrogenase E2 protein] N6-dihydrolipoyl-L-lysine + NAD(+)  (intracellular)
   Genes: MetaCyc_GJEE_2167_MONOMER

180. MNXR37192_i, EC 2.3.1.168
   2-methylbutanoyl-CoA + an [apo BCAA dehydrogenase E2 protein] N6-dihydrolipoyl-L-lysine <-> [lipoamide acyltransferase] N6-S-[2-methylbutanoyl]dihydrolipoyl-L-lysine + CoA  (intracellular)

181. MNXR20554_i, EC 1.2.4.4
   (S)-3-methyl-2-oxovalerate + an [apo BCAA dehydrogenase E2 protein] N6-lipoyl-L-lysine <-> [lipoamide acyltransferase] N6-S-[2-methylbutanoyl]dihydrolipoyl-L-lysine + CO(2)  (intracellular)
   Genes: MetaCyc_GJEE_1419_MONOMER or MetaCyc_GJEE_1420_MONOMER

182. MNXR19607_i, EC 1.2.4.2
   2 H(+) + a [2-oxoglutarate dehydrogenase E2 protein] N6-lipoyl-L-lysine + 2-oxoglutarate <-> a [2-oxoglutarate dehydrogenase E2 protein] N6-S-succinyldihydrolipoyl-L-lysine + CO(2)  (intracellular)
   Genes: MetaCyc_GJEE_2169_MONOMER

183. MNXR63852_i, EC 2.3.1.61
   H(+) + a [2-oxoglutarate dehydrogenase E2 protein] N6-dihydrolipoyl-L-lysine + succinyl-CoA <-> CoA + a [2-oxoglutarate dehydrogenase E2 protein] N6-S-succinyldihydrolipoyl-L-lysine  (intracellular)
   Genes: MetaCyc_GJEE_2168_MONOMER

184. 4-(phosphonooxy)threonine:NAD oxidoreductase (MNXR16307_i), EC 1.1.1.262
   NADH(2-) + 3-ammonio-2-oxopropyl phosphate(1-) + CO(2) <-> 4-(phosphonooxy)-L-threonine + NAD(+)  (intracellular)
   Genes: MetaCyc_GJEE_38_MONOMER or MetaCyc_GJEE_2543_MONOMER

185. MNXR22917_i, EC 1.8.1.4
   H(+) + NADH(2-) + a [2-oxoglutarate dehydrogenase E2 protein] N6-lipoyl-L-lysine <-> a [2-oxoglutarate dehydrogenase E2 protein] N6-dihydrolipoyl-L-lysine + NAD(+)  (intracellular)
   Genes: MetaCyc_GJEE_2167_MONOMER

186. MNXR61473_i, EC 1.8.1.4
   H(+) + NADH(2-) + a [lipoyl-carrier protein] N6-lipoyl-L-lysine <-> a [lipoyl-carrier protein] N6-dihydrolipoyl-L-lysine + NAD(+)  (intracellular)
   Genes: MetaCyc_GJEE_2167_MONOMER

187. MNXR23378_i, EC 1.8.1.4
   H(+) + NADH(2-) + a [glycine-cleavage complex H protein] N6-lipoyl-L-lysine <-> a [glycine-cleavage complex H protein] N6-dihydrolipoyl-L-lysine + NAD(+)  (intracellular)

188. MNXR20390_i, EC 2.1.2.10
   a [glycine-cleavage complex H protein] N6-aminomethyldihydrolipoyl-L-lysine + (6S)-5,6,7,8-tetrahydrofolate <-> a [glycine-cleavage complex H protein] N6-dihydrolipoyl-L-lysine + NH4(+) + (6R)-5,10-methylenetetrahydrofolate  (intracellular)
   Genes: MetaCyc_GJEE_687_MONOMER or MetaCyc_GJEE_1579_MONOMER or MetaCyc_GJEE_1594_MONOMER

189. R09093 (MNXR18591_i)
   (6R)-5,10-methylenetetrahydrofolate + H2O <-> formaldehyde + (6S)-5,6,7,8-tetrahydrofolate  (intracellular)

190. methanol:hydrogen-peroxide oxidoreductase (MNXR4427_i), EC 1.11.1.21, 1.11.1.6, 1.11.1.7
   2 H2O + formaldehyde <-> methanol + hydrogen peroxide  (intracellular)
   Genes: katG [HELO_1513]

191. MNXR21513_i, EC 3.1.1.85
   H(+) + a pimelyl-[acp] + methanol <-> a pimelyl-[acp] methyl ester + H2O  (intracellular)

192. MNXR21512_i, EC 1.3.1.10
   H(+) + an enoylpimelyl-[acp] methyl ester + NADPH <-> a pimelyl-[acp] methyl ester + NADP(+)  (intracellular)

193. reduced-riboflavin:NADP+ oxidoreductase (MNXR2261_i), EC 1.5.1.30, 1.5.1.41
   2 H(+) + riboflavin + NADPH <-> H(+) + reduced riboflavin + NADP(+)  (intracellular)
   Genes: MetaCyc_GJEE_514_MONOMER

194. MNXR32099_i, EC 1.3.1.54
   H(+) + NADPH + precorrin-6A <-> NADP(+) + precorrin-6B  (intracellular)
   Genes: MetaCyc_GJEE_865_MONOMER

195. RXN-14014
   (4S)-4-hydroxy-2,3,4,5-tetrahydro-(2S)-dipicolinate + NADPH + H(+) <-> (S)-2,3,4,5-tetrahydrodipicolinate(2-) + NADP(+) + H2O  (intracellular)
   Genes: MetaCyc_GJEE_3232_MONOMER

196. MNXR9994_i, EC 1.1.1.201
   H(+) + 3alpha,12alpha-dihydroxy-7-oxo-5beta-cholanate + NADPH <-> 7-epicholate + NADP(+)  (intracellular)

197. 12beta-hydroxysteroid:NADP+ 12-oxidoreductase (MNXR6898_i), EC 1.1.1.238
   H(+) + 3alpha,7alpha-dihydroxy-12-oxo-5beta-cholanate + NADPH <-> 3alpha,7alpha,12beta-trihydroxy-5beta-cholanate + NADP(+)  (intracellular)

198. MNXR62516_i, EC 1.2.1.-
   H(+) + H(+) + apo-4'-lycopenoate + NADPH <-> apo-4'-lycopenal + H2O + NADP(+)  (intracellular)
   Genes: MetaCyc_GJEE_56_MONOMER or MetaCyc_GJEE_469_MONOMER or MetaCyc_GJEE_554_MONOMER or MetaCyc_GJEE_580_MONOMER or MetaCyc_GJEE_1858_MONOMER or MetaCyc_GJEE_2471_MONOMER or MetaCyc_GJEE_2990_MONOMER

199. aldehyde:NADP+ oxidoreductase (MNXR7114_i), EC 1.2.1.4, 1.2.1.5
   H2O + aldehyde + NADP(+) <-> 2 H(+) + NADPH + fatty acid anion  (intracellular)
   Genes: MetaCyc_GJEE_56_MONOMER or MetaCyc_GJEE_469_MONOMER or MetaCyc_GJEE_554_MONOMER or MetaCyc_GJEE_580_MONOMER or MetaCyc_GJEE_1858_MONOMER or MetaCyc_GJEE_2471_MONOMER or MetaCyc_GJEE_2990_MONOMER

200. Monocarboxylic acid amide amidohydrolase (MNXR35946_i), EC 3.5.1.4
   H2O + monocarboxylic acid amide <-> H(+) + NH4(+) + fatty acid anion  (intracellular)
   Genes: MetaCyc_GJEE_2002_MONOMER or MetaCyc_GJEE_3160_MONOMER

201. MNXR63220_i, EC 1.2.1.3
   H2O + fatty aldehyde + NAD(+) <-> H(+) + NADH(2-) + fatty acid anion  (intracellular)
   Genes: MetaCyc_GJEE_1872_MONOMER

202. 1,2-Diacyl-sn-glycerol acylhydrolase (MNXR59385_i), EC 3.1.1.-, 3.1.1.3
   H2O + 1,2-diacyl-sn-glycerol <-> H(+) + 2-acylglycerol + fatty acid anion  (intracellular)

203. MNXR63184_i
   2-acylglycerol <-> a monoacylglycerol  (intracellular)

204. Acyl phosphate phosphohydrolase (MNXR6741_i), EC 3.6.1.7
   H(+) + fatty acid anion + phosphate <-> acyl monophosphate + H2O  (intracellular)
   Genes: MetaCyc_GJEE_1603_MONOMER

205. Carboxylic-ester hydrolase (MNXR59173_i), EC 3.1.1.1
   H(+) + fatty acid anion + a primary alcohol <-> carboxylic ester + H2O  (intracellular)
   Genes: MetaCyc_GJEE_1335_MONOMER or MetaCyc_GJEE_1944_MONOMER or MetaCyc_GJEE_2298_MONOMER

206. N-Acyl-D-glutamate amidohydrolase (MNXR7064_i), EC 3.5.1.82
   H2O + N-acyl-D-glutamates(2-) <-> D-glutamate + fatty acid anion  (intracellular)
   Genes: MetaCyc_GJEE_534_MONOMER

207. Acyl-CoA hydrolase (MNXR10704_i), EC 3.1.2.18, 3.1.2.19, 3.1.2.20
   H2O + acyl-CoA <-> H(+) + CoA + fatty acid anion  (intracellular)
   Genes: MetaCyc_GJEE_688_MONOMER

208. MNXR4977_i, EC 1.1.1.58
   H(+) + NADH(2-) + D-tagaturonate <-> D-altronate + NAD(+)  (intracellular)
   Genes: MetaCyc_GJEE_2623_MONOMER

209. MNXR37199_i, EC 1.1.1.18
   H(+) + NADH(2-) + 2D-2,3,5/4,6-pentahydroxycyclohexanone <-> myo-inositol + NAD(+)  (intracellular)
   Genes: MetaCyc_GJEE_2263_MONOMER or MetaCyc_GJEE_3321_MONOMER

210. MNXR63326_i
   H2O + 1D-myo-inositol (2) monophosphate <-> myo-inositol + phosphate  (intracellular)

211. MNXR37344_i, EC 3.1.3.25
   H2O + myo-inositol monophosphate <-> myo-inositol + phosphate  (intracellular)
   Genes: MetaCyc_GJEE_412_MONOMER or MetaCyc_GJEE_1591_MONOMER

212. MNXR58022_i, EC 3.1.3.25
   H2O + 1D-myo-inositol 6-phosphate(2-) <-> myo-inositol + phosphate  (intracellular)

213. MNXR62244_i, EC 3.1.3.25
   myo-inositol + phosphate <-> 1D-myo-inositol (5)-monophosphate + H2O  (intracellular)

214. MNXR62331_i, EC 1.2.1.27
   H(+) + NADH(2-) + bicarbonate + propanoyl-CoA <-> CoA + H2O + NAD(+) + (S)-methylmalonate semialdehyde  (intracellular)

215. RXN-14056
   (R)-methylmalonate-semialdehyde <-> (S)-methylmalonate semialdehyde  (intracellular)

216. NADH:acceptor oxidoreductase (MNXR56309_i), EC 1.6.99.3, 1.6.99.5
   H(+) + NADH(2-) + an oxidized electron acceptor <-> AH2 + NAD(+)  (intracellular)
   Genes: MetaCyc_GJEE_2570_MONOMER or MetaCyc_GJEE_2573_MONOMER or MetaCyc_GJEE_2574_MONOMER or MetaCyc_GJEE_2576_MONOMER or MetaCyc_GJEE_800_MONOMER or MetaCyc_GJEE_2437_MONOMER

217. MNXR62055_i, EC 1.14.-.-
   H2O + 3-demethylubiquinol-8 + an oxidized electron acceptor <-> 5-methoxy-2-methyl-3-octaprenylhydroquinone + AH2 + dioxygen  (intracellular)
   Genes: MetaCyc_GJEE_27_MONOMER

218. Sucrose:(acceptor) 3-oxidoreductase (MNXR56654_i), EC 1.1.99.13
   AH2 + 3-ketosucrose <-> sucrose + an oxidized electron acceptor  (intracellular)
   Genes: MetaCyc_GJEE_209_MONOMER

219. MNXR62003_i, EC 1.1.99.13
   AH2 + 3'-ketolactose <-> an oxidized electron acceptor + alpha-lactose  (intracellular)
   Genes: MetaCyc_GJEE_209_MONOMER

220. MNXR62255_i
   2 H(+) + ascorbate + an oxidized electron acceptor <-> AH2 + Ascorbate radical  (intracellular)

221. MNXR63289_i
   H(+) + 2-acetyllactate + an oxidized electron acceptor <-> CO(2) + butane-2,3-dione + AH2  (intracellular)

222. Isoquinoline:acceptor 1-oxidoreductase (hydroxylating) (MNXR56450_i), EC 1.3.99.16
   H2O + isoquinoline + an oxidized electron acceptor <-> AH2 + isoquinolin-1(2H)-one  (intracellular)
   Genes: MetaCyc_GJEE_1190_MONOMER or MetaCyc_GJEE_1191_MONOMER

223. MNXR57578_i, EC 4.1.99.19
   2 H(+) + 2-iminoacetate + 5'-deoxyadenosine + L-methionine zwitterion + 4-methylphenol + an oxidized electron acceptor <-> S-adenosyl-L-methionine + AH2 + L-tyrosine zwitterion  (intracellular)

224. D-Gluconate:acceptor 2-oxidoreductase (MNXR56657_i), EC 1.1.99.3
   AH2 + 2-dehydro-D-gluconate <-> D-gluconate + an oxidized electron acceptor  (intracellular)
   Genes: MetaCyc_GJEE_293_MONOMER or MetaCyc_GJEE_2336_MONOMER or MetaCyc_GJEE_2337_MONOMER or MetaCyc_GJEE_2338_MONOMER

225. D-Sorbitol:(acceptor) 1-oxidoreductase (MNXR59278_i), EC 1.1.99.21
   AH2 + L-sorbopyranose <-> D-glucitol + an oxidized electron acceptor  (intracellular)
   Genes: MetaCyc_GJEE_1537_MONOMER

226. ammonia monooxygenase (MNXR61178_i), EC 1.14.99.39
   H2O + hydroxylamine + an oxidized electron acceptor <-> NH4(+) + AH2 + dioxygen  (intracellular)
   Genes: MetaCyc_GJEE_639_MONOMER

227. NADPH:acceptor oxidoreductase (MNXR56260_i), EC 1.6.99.1, 1.6.99.6
   H(+) + NADPH + an oxidized electron acceptor <-> AH2 + NADP(+)  (intracellular)
   Genes: MetaCyc_GJEE_624_MONOMER

228. MNXR62680_i, EC 1.3.99.-
   AH2 + (2E)-3-[(3aS,4S,5R,7aS)-5-hydroxy-7a-methyl-1-oxo-octahydro-1H-inden-4-yl]prop-2-enoyl-CoA <-> 5-hydroxy-3-[(3aS,4S,5R,7aS)-7a-methyl-1,5-dioxo-octahydro-1H-inden-4-yl]propanoyl-CoA + an oxidized electron acceptor  (intracellular)

229. MNXR22342_i, EC 1.1.1.145
   H(+) + NADPH + 3-[(3aS,4S,7aS)-7a-methyl-1,5-dioxo-octahydro-1H-inden-4-yl]propanoyl-CoA <-> 5-hydroxy-3-[(3aS,4S,5R,7aS)-7a-methyl-1,5-dioxo-octahydro-1H-inden-4-yl]propanoyl-CoA + NADP(+)  (intracellular)

230. MNXR22990_i, EC 1.3.1.34
   H(+) + NADPH + a trans-2,trans-4-dienoyl-CoA <-> a trans-2-enoyl-CoA + NADP(+)  (intracellular)
   Genes: MetaCyc_GJEE_2597_MONOMER

231. MNXR61857_i, EC 1.3.8.-
   an oxidized electron-transfer flavoprotein + a 2,3,4-saturated fatty acyl CoA <-> a reduced electron-transfer flavoprotein + a trans-2-enoyl-CoA  (intracellular)
   Genes: MetaCyc_GJEE_423_MONOMER or MetaCyc_GJEE_886_MONOMER or MetaCyc_GJEE_1188_MONOMER or MetaCyc_GJEE_2198_MONOMER or MetaCyc_GJEE_3017_MONOMER

232. MNXR63112_i, EC 1.3.8.7
   an oxidized electron-transfer flavoprotein + decanoyl-CoA <-> a reduced electron-transfer flavoprotein + trans-dec-2-enoyl-CoA  (intracellular)
   Genes: MetaCyc_GJEE_423_MONOMER or MetaCyc_GJEE_886_MONOMER or MetaCyc_GJEE_1188_MONOMER or MetaCyc_GJEE_2198_MONOMER or MetaCyc_GJEE_3017_MONOMER

233. MNXR62459_i, EC 1.3.8.7
   an oxidized electron-transfer flavoprotein + a medium-chain 2,3,4-saturated fatty acyl CoA <-> a reduced electron-transfer flavoprotein + a medium-chain trans-2,3-dehydroacyl-CoA  (intracellular)
   Genes: MetaCyc_GJEE_423_MONOMER or MetaCyc_GJEE_886_MONOMER or MetaCyc_GJEE_1188_MONOMER or MetaCyc_GJEE_2198_MONOMER or MetaCyc_GJEE_3017_MONOMER

234. MNXR63858_i, EC 1.3.8.4
   an oxidized electron-transfer flavoprotein + isovaleryl-CoA <-> a reduced electron-transfer flavoprotein + 3-methylcrotonyl-CoA  (intracellular)

235. MNXR36760_i, EC 1.3.8.5
   an oxidized electron-transfer flavoprotein + 2-methylbutanoyl-CoA <-> a reduced electron-transfer flavoprotein + 2-methylbut-2-enoyl-CoA  (intracellular)

236. MNXR20413_i, EC 1.3.8.-
   an oxidized electron-transfer flavoprotein + glutaryl-CoA(5-) <-> a reduced electron-transfer flavoprotein + trans-glutaconyl-CoA  (intracellular)
   Genes: MetaCyc_GJEE_1475_MONOMER

237. MNXR20414_i, EC 1.3.8.6
   CO(2) + crotonoyl-CoA(4-) + a reduced electron-transfer flavoprotein <-> an oxidized electron-transfer flavoprotein + glutaryl-CoA(5-)  (intracellular)
   Genes: MetaCyc_GJEE_1475_MONOMER

238. MNXR20180_i, EC 1.3.8.1
   crotonoyl-CoA(4-) + a reduced electron-transfer flavoprotein <-> an oxidized electron-transfer flavoprotein + butanoyl-CoA  (intracellular)
   Genes: MetaCyc_GJEE_1472_MONOMER

239. MNXR62994_i, EC 1.3.8.1
   an oxidized electron-transfer flavoprotein + a short-chain 2,3,4-saturated fatty acyl CoA <-> a reduced electron-transfer flavoprotein + a short-chain trans-2,3-dehydroacyl-CoA  (intracellular)
   Genes: MetaCyc_GJEE_1472_MONOMER

240. MNXR62076_i, EC 1.3.8.-
   an oxidized electron-transfer flavoprotein + propanoyl-CoA <-> a reduced electron-transfer flavoprotein + acryloyl-CoA(4-)  (intracellular)

241. MNXR62627_i, EC 2.3.1.16
   CoA + 3-oxohexanoyl-CoA <-> acetyl-CoA(4-) + butanoyl-CoA  (intracellular)
   Genes: MetaCyc_GJEE_786_MONOMER or MetaCyc_GJEE_3032_MONOMER

242. MNXR61851_i, EC 2.3.1.9
   CoA + acetoacetyl-CoA <-> 2 acetyl-CoA(4-)  (intracellular)
   Genes: MetaCyc_GJEE_1184_MONOMER or MetaCyc_GJEE_3019_MONOMER or MetaCyc_GJEE_3211_MONOMER

243. MNXR62028_i, EC 2.3.1.9
   CoA + 2-methylacetoacetyl-CoA(4-) <-> acetyl-CoA(4-) + propanoyl-CoA  (intracellular)
   Genes: MetaCyc_GJEE_1184_MONOMER or MetaCyc_GJEE_3019_MONOMER or MetaCyc_GJEE_3211_MONOMER

244. MNXR62080_i, EC 6.4.1.3
   H(+) + ADP + phosphate + (S)-methylmalonyl-CoA <-> ATP + bicarbonate + propanoyl-CoA  (intracellular)
   Genes: MetaCyc_GJEE_1987_MONOMER

245. R07641 (MNXR1067_i), EC 6.3.4.16, 6.3.5.5
   2 H(+) + carbamoyl phosphate(2-) + 2 ADP + phosphate <-> NH4(+) + 2 ATP + bicarbonate  (intracellular)
   Genes: MetaCyc_GJEE_3230_MONOMER or MetaCyc_GJEE_3231_MONOMER

246. MNXR6776_i, EC 4.1.1.31
   oxaloacetate + phosphate <-> bicarbonate + phosphoenolpyruvate  (intracellular)
   Genes: MetaCyc_GJEE_2067_MONOMER

247. MNXR62030_i, EC 6.4.1.4
   H(+) + ADP + phosphate + 3-methylglutaconyl-CoA <-> ATP + bicarbonate + 3-methylcrotonyl-CoA  (intracellular)
   Genes: MetaCyc_GJEE_1989_MONOMER

248. MNXR20175_i, EC 6.3.4.14
   H(+) + a carboxylated-biotinylated [BCCP dimer] + ADP + phosphate <-> ATP + bicarbonate + a biotinylated [BCCP dimer]  (intracellular)

249. MNXR61852_i, EC 6.4.1.2
   H(+) + ADP + phosphate + malonyl-CoA <-> acetyl-CoA(4-) + ATP + bicarbonate  (intracellular)
   Genes: MetaCyc_GJEE_1287_MONOMER or MetaCyc_GJEE_1225_MONOMER or MetaCyc_GJEE_1226_MONOMER or MetaCyc_GJEE_1251_MONOMER or MetaCyc_GJEE_1285_MONOMER or MetaCyc_GJEE_2859_MONOMER

250. Acetyl-CoA:N-hydroxyarylamine O-acetyltransferase (MNXR60760_i), EC 2.3.1.118
   CoA + N-acetoxyarylamine <-> an N-hydroxy-arylamine + acetyl-CoA(4-)  (intracellular)
   Genes: MetaCyc_GJEE_275_MONOMER

251. MNXR63000_i
   H(+) + CoA + H2O + N-acetylglutaminylglutamine <-> acetyl-CoA(4-) + 2 L-glutamine zwitterion  (intracellular)

252. MNXR22522_i
   2 H2O + acetyl-CoA(4-) <-> 5 H(+) + CoA + glyoxylate  (intracellular)

253. MNXR3074_i, EC 4.1.3.1
   D-threo-isocitrate(3-) <-> succinate(2-) + glyoxylate  (intracellular)
   Genes: MetaCyc_GJEE_2127_MONOMER

254. N-ethylglycine:oxygen oxidoreductase (deaminating) (MNXR8030_i), EC 1.4.3.19
   H2O + N-ethylglycine zwitterion + dioxygen <-> hydrogen peroxide + glyoxylate + ethylamine  (intracellular)
   Genes: MetaCyc_GJEE_336_MONOMER

255. sarcosine:oxygen oxidoreductase (deaminating) (MNXR8029_i), EC 1.4.3.19
   H2O + sarcosine + dioxygen <-> hydrogen peroxide + methylammonium + glyoxylate  (intracellular)
   Genes: MetaCyc_GJEE_336_MONOMER

256. MNXR62931_i, EC 1.4.3.19
   H(+) + 2-iminoacetate + H2O <-> NH4(+) + glyoxylate  (intracellular)

257. MNXR37222_i, EC 2.5.1.61
   4 H(+) + H2O + 4 porphobilinogen(1-) <-> 4 H(+) + 4 NH4(+) + hydroxymethylbilane  (intracellular)
   Genes: MetaCyc_GJEE_3337_MONOMER

258. MNXR32575_i, EC 4.2.1.75
   H2O + uroporphyrinogen III(8-) <-> hydroxymethylbilane  (intracellular)
   Genes: MetaCyc_GJEE_3336_MONOMER

259. D-alanine:oxygen oxidoreductase (deaminating) (MNXR1423_i), EC 1.4.3.19, 1.4.3.3
   NH4(+) + hydrogen peroxide + pyruvate <-> D-alanine zwitterion + H2O + dioxygen  (intracellular)
   Genes: MetaCyc_GJEE_336_MONOMER

260. MNXR62278_i, EC 3.4.16.4
   H(+) + a peptidoglycan with D,D cross-link (S. aureus) + 4 D-alanine zwitterion + Undecaprenyl diphosphate <-> 2 a peptidoglycan dimer (S. aureus) + 3 H2O  (intracellular)
   Genes: MetaCyc_GJEE_1246_MONOMER or MetaCyc_GJEE_3050_MONOMER or MetaCyc_GJEE_3387_MONOMER

261. MNXR62347_i, EC 2.4.1.129
   H(+) + a peptidoglycan dimer (S. aureus) + Undecaprenyl diphosphate <-> 2 undecaprenyldiphospho-N-acetyl-(N-acetylglucosaminyl)muramoyl-L-alanyl-D-isoglutaminyl-(glycyl)5-L-lysyl-D-alanyl-D-alanine  (intracellular)
   Genes: MetaCyc_GJEE_991_MONOMER or MetaCyc_GJEE_1242_MONOMER

262. D-Ala-D-Ala dipeptidase (MNXR612_i), EC 3.4.13.22, 3.4.17.14
   H2O + D-alanyl-D-alanine <-> 2 D-alanine zwitterion  (intracellular)
   Genes: MetaCyc_GJEE_3308_MONOMER

263. MNXR19851_i, EC 3.4.16.4
   D-alanine zwitterion + a N-acetylglucosamine--N-acetylmuramyl-(tetrapeptide) pyrophosphoryl-undecaprenol <-> a lipid II + H2O  (intracellular)
   Genes: MetaCyc_GJEE_1246_MONOMER or MetaCyc_GJEE_3050_MONOMER or MetaCyc_GJEE_3387_MONOMER

264. MNXR62358_i, EC 3.4.16.4
   H(+) + a peptidoglycan with D,D cross-link (E. faecium) + 4 D-alanine zwitterion + Undecaprenyl diphosphate <-> 2 a peptidoglycan dimer (E. faeciums) + 3 H2O  (intracellular)
   Genes: MetaCyc_GJEE_1246_MONOMER or MetaCyc_GJEE_3050_MONOMER or MetaCyc_GJEE_3387_MONOMER

265. MNXR62357_i, EC 2.4.1.129
   H(+) + a peptidoglycan dimer (E. faeciums) + Undecaprenyl diphosphate <-> 2 N-acetylmuramoyl-L-alanyl-D-isoglutaminyl-N-(β-D-asparaginyl)-L-lysyl-D-alanyl-D-alanine-diphosphoundecaprenyl-N-acetylglucosamine  (intracellular)
   Genes: MetaCyc_GJEE_991_MONOMER or MetaCyc_GJEE_1242_MONOMER

266. MNXR62348_i, EC 3.4.16.4
   a peptidoglycan dimer (meso-diaminopimelate containing) + 2 H2O <-> a peptidoglycan with D,D cross-links (meso-diaminopimelate containing) + 2 D-alanine zwitterion + Undecaprenyl diphosphate  (intracellular)
   Genes: MetaCyc_GJEE_1246_MONOMER or MetaCyc_GJEE_3050_MONOMER or MetaCyc_GJEE_3387_MONOMER

267. MNXR21182_i
   4 H2O + 2 a peptidoglycan dimer (mycobacteria) <-> H(+) + a peptidoglycan with D,D cross-links (mycobacteria) + 4 D-alanine zwitterion + ω, mono-trans,octa-cis-decaprenyl diphosphate  (intracellular)

268. MNXR21372_i, EC 2.4.1.-
   H(+) + ω, mono-trans,octa-cis-decaprenyl diphosphate + a peptidoglycan dimer (mycobacteria) <-> 2 N-acetylglucosamine--N-acetylmuramyl-(pentapeptide) pyrophosphoryl-decaprenol  (intracellular)

269. MNXR62270_i, EC 2.4.1.227
   H(+) + N-acetylglucosamine--N-acetylmuramyl-(pentapeptide) pyrophosphoryl-decaprenol + UDP <-> N-acetylmuramoyl-pentapeptide-diphospho-decaprenol + UDP-N-acetyl-alpha-D-glucosamine(2-)  (intracellular)
   Genes: MetaCyc_GJEE_998_MONOMER

270. MNXR62269_i, EC 2.7.8.-
   UDP-N-acetylmuramoyl-L-alanyl-D-glutamyl-6-carboxy-L-lysyl-D-alanyl-D-alanine + trans,octacis-decaprenyl phosphate <-> N-acetylmuramoyl-pentapeptide-diphospho-decaprenol + UMP(2-)  (intracellular)
   Genes: MetaCyc_GJEE_994_MONOMER

271. MNXR61617_i, EC 2.7.8.6
   UMP(2-) + α-D-galactosyl-diphosphoundecaprenol <-> ditrans,octacis-undecaprenyl phosphate + UDP-alpha-D-galactose  (intracellular)
   Genes: MetaCyc_GJEE_2662_MONOMER

272. MNXR37391_i, EC 2.7.8.13
   ditrans,octacis-undecaprenyl phosphate + UDP-N-acetylmuramoyl-L-alanyl-γ-D-glutamyl-L-lysyl-D-alanine <-> N-acetylmuramoyl-L-alanyl-γ-D-glutamyl-L-lysyl- D-alanyl-diphosphoundecaprenol + UMP(2-)  (intracellular)
   Genes: MetaCyc_GJEE_994_MONOMER